Pathway: Styrene degradation - Lactococcus lactis subsp. lactis Il1403
KEGG pathway lla00643
Organism: Lactococcus lactis subsp. lactis Il1403 (Prokaryotes > Bacteria > Bacilli > Lactococcus)
Projected from a reference pathway through KEGG orthologs, so not all of it need apply to this organism.
Class: Metabolism > Xenobiotics biodegradation and metabolism

[Reactions]
- Acrylamide => Acrylic acid. Acrylic acid + Ammonia <=> Acrylamide + H2O (R05551, EC 3.5.1.4). Catalysed by amidase: ybgE (L169390).
- 2-Phenylacetamide => Phenylacetic acid. 2-Phenylacetamide + H2O <=> Phenylacetic acid + Ammonia (R02540, EC 3.5.1.4). Catalysed by amidase: ybgE.
